One subsystem of synechococcus_standard (Robaina/cgem_galapagos), a genome-scale metabolic model of Synechococcus elongatus PCC 7942 = FACHB-805: 8 reactions and 1 gene.
The model file names no subsystems; reactions are grouped by the subsystem or pathway that their identifiers have in BiGG, VMH, KEGG or MetaCyc, so a group may be only a fragment of its pathway.

reaction | equation | compartment | EC | gene rule | PMID
glycerol-3-phosphate: acyl-ACP acyltransferase (16:0) | sn-Glycerol 3-phosphate + (9Z)-Hexadecanoyl-[acp] -> 1-Hexadecanoyl-sn-glycerol-3-phosphate + Acyl-carrier protein | cytosol | 2.3.1.15 | None [Synpcc7942_2057] and None [Synpcc7942_1454] | -
1-Hexadecanoyl-sn-glycerol-3-phosphate O-acyltransferase (16:0) (ACP Substrate) | 1-Hexadecanoyl-sn-glycerol-3-phosphate + (9Z)-Hexadecanoyl-[acp] -> Acyl-carrier protein + 1-hexadecanoyl-2-hexadecanoyl-sn-glycerol-3-phosphate | cytosol | 2.3.1.51 | None [Synpcc7942_1457] | -
Phosphatidate phosphatase (16:0/16:0) | H2O + 1-hexadecanoyl-2-hexadecanoyl-sn-glycerol-3-phosphate -> 1,2-Diacyl-sn-glycerol(16:0/16:0) + Orthophosphate | cytosol | 3.1.3.4 | None [Synpcc7942_0775] | -
Diacylglycerol kinase(16:0/16:0) | 1,2-Diacyl-sn-glycerol(16:0/16:0) + ATP -> ADP + H+ + 1-hexadecanoyl-2-hexadecanoyl-sn-glycerol-3-phosphate | cytosol | 2.7.1.107 | None [Synpcc7942_0401] | -
glycerol-3-phosphate: acyl-ACP acyltransferase (16:1(9Z)) | sn-Glycerol 3-phosphate + Hexadecenoyl-[acyl-carrier protein] -> 1-9-Hexadecenoyl-sn-glycerol-3-phosphate + Acyl-carrier protein | cytosol | 2.3.1.15 | None [Synpcc7942_2057] and None [Synpcc7942_1454] | -
1-9-Hexadecenoyl-sn-glycerol-3-phosphate O-acyltransferase (16:1(9Z)) (ACP Substrate) | 1-9-Hexadecenoyl-sn-glycerol-3-phosphate + Hexadecenoyl-[acyl-carrier protein] -> Acyl-carrier protein + 1-9-Hexadecenoyl-2-9-Hexadecenoyl-sn-glycerol-3-phosphate | cytosol | 2.3.1.51 | None [Synpcc7942_1457] | -
Phosphatidate phosphatase(16:1(9Z)/16:1(9Z)) | H2O + 1-9-Hexadecenoyl-2-9-Hexadecenoyl-sn-glycerol-3-phosphate -> 1,2-Diacyl-sn-glycerol(16:1(9Z)/16:1(9Z)) + Orthophosphate | cytosol | - | None [Synpcc7942_0775] | -
Diacylglycerol kinase(16:1(9Z)/16:1(9Z)) | 1,2-Diacyl-sn-glycerol(16:1(9Z)/16:1(9Z)) + ATP -> ADP + H+ + 1-9-Hexadecenoyl-2-9-Hexadecenoyl-sn-glycerol-3-phosphate | cytosol | - | None [Synpcc7942_0401] | -

Subsystem: Glycerophospholipid metabolism